Oxidative phosphorylation in Propionibacterium jensenii DSM 20535
Subsystem of AGORA 1.03 Propionibacterium jensenii DSM 20535, a genome-scale metabolic model of Propionibacterium jensenii DSM 20535. It holds 3 reactions and 4 genes.

1. cytochrome-c oxidase (2 protons) (CYO1b)
   2 Ferrocytochrome C + 2 H+ + 0.5 O2 -> 2 Ferricytochrome c + H2O  (cytosol)
   Genes: g.207245.CDS.1948 or g.207245.CDS.1226 or g.207245.CDS.1559

2. cytochrome-c oxidase (H+/e- = 2) (CYOO3), EC 1.9.3.1
   2 Ferrocytochrome C [cytosol] + 6 H+ [cytosol] + 0.5 O2 [cytosol] -> 2 Ferricytochrome c [cytosol] + H2O [cytosol] + 4 H+ [extracellular space]
   Genes: unknown gene and g.207245.CDS.1559 and g.207245.CDS.1226 and g.207245.CDS.1948

3. Inorganic Diphosphatase (PPA), EC 3.6.1.1
   H2O + Diphosphate -> H+ + 2 phosphate  (cytosol)
   Genes: g.207245.CDS.870

Genes: g.207245.CDS.1948, g.207245.CDS.1226, g.207245.CDS.1559, g.207245.CDS.870